EMBL GEMs Sutterella wadsworthensis 2 1 59BFAA: PHAs Metabolism
Organism: Sutterella wadsworthensis 2 1 59BFAA
10 reactions and 1 gene.
The model file names no subsystems; reactions are grouped by the subsystem or pathway that their identifiers have in BiGG, VMH, KEGG or MetaCyc, so a group may be only a fragment of its pathway.

reaction | equation | compartment | EC | gene rule | PMID
3HAACOAT100: 3 Hydroxyacyl ACPCoA Transacylase | (R)-3-Hydroxydecanoyl-[acyl-carrier protein] + CoA <=> Acyl carrier protein + (R)-Hydroxydecanoyl-CoA | cytosol | - | - | -
3HAACOAT120: 3 Hydroxyacyl ACPCoA Transacylase | (R)-3-Hydroxydodecanoyl-[acyl-carrier protein] + CoA <=> Acyl carrier protein + (R)-3-Hydroxydodecanoyl-CoA | cytosol | - | - | -
3HAACOAT140: 3 Hydroxyacyl ACPCoA Transacylase | (R)-3-Hydroxytetradecanoyl-[acyl-carrier protein] + CoA <=> Acyl carrier protein + (R)-3-hydroxytetradecanoyl-coa | cytosol | - | - | -
3HAACOAT60: 3 Hydroxyacyl ACPCoA Transacylase | (R)-3-Hydroxyhexanoyl-[acyl-carrier protein] + CoA <=> Acyl carrier protein + (R)-Hydroxyhexanoyl-CoA | cytosol | - | - | -
3HAACOAT80: 3 Hydroxyacyl ACPCoA Transacylase | (R)-3-Hydroxyoctanoyl-[acyl-carrier protein] + CoA <=> Acyl carrier protein + (R)-Hydroxyoctanoyl-CoA | cytosol | - | - | -
RHACOAR80: 3R  3 Hydroxyacyl CoANADP oxidoreductase | 3-Oxooctanoyl-CoA + H+ + NADPH <=> NADP+ + (R)-Hydroxyoctanoyl-CoA | cytosol | 1.1.1.36 | WP_005433385.1 | -
RHACOAR60: 3R  3 Hydroxyacyl CoANADP oxidoreductase | 3-Oxohexanoyl-CoA + H+ + NADPH <=> NADP+ + (R)-Hydroxyhexanoyl-CoA | cytosol | 1.1.1.36 | WP_005433385.1 | -
RHACOAR140: 3R  3 Hydroxyacyl CoANADP oxidoreductase | 3-Oxotetradecanoyl-CoA + H+ + NADPH <=> NADP+ + (R)-3-hydroxytetradecanoyl-coa | cytosol | 1.1.1.36 | WP_005433385.1 | -
RHACOAR120: R  Hydroxyacyl CoANADP oxidoreductase | 3-Oxododecanoyl-CoA + H+ + NADPH <=> NADP+ + (R)-3-Hydroxydodecanoyl-CoA | cytosol | - | WP_005433385.1 | -
RHACOAR100: 3R  3 Hydroxyacyl CoANADP oxidoreductase | 3-Oxodecanoyl-CoA + H+ + NADPH <=> NADP+ + (R)-Hydroxydecanoyl-CoA | cytosol | 1.1.1.36 | WP_005433385.1 | -